# Novobiocin biosynthesis - Corynebacterium glutamicum B253
KEGG pathway cgx00401
Organism: Corynebacterium glutamicum B253 (Prokaryotes > Bacteria > Actinomycetota > Corynebacterium)
The steps and any description are KEGG's general ones. This genome's genes are matched to them by orthology.
Class: Metabolism > Biosynthesis of other secondary metabolites

Reactions
L-Tyrosine <=> 3-(4-Hydroxyphenyl)pyruvate. L-Tyrosine + 2-Oxoglutarate <=> 3-(4-Hydroxyphenyl)pyruvate + L-Glutamate (R00734, EC 2.6.1.9). Catalysed by histidinol-phosphate aminotransferase: SB89_01170, SB89_09610.
Prephenate => 3-(4-Hydroxyphenyl)pyruvate. Prephenate + NAD+ <=> 3-(4-Hydroxyphenyl)pyruvate + CO2 + NADH + H+ (R01728, EC 1.3.1.12). Catalysed by prephenate dehydrogenase: SB89_01200.
